One subsystem of AGORA2 Bacillus cereus BAG5X1 1, a genome-scale metabolic model of Bacillus cereus BAG5X1 1, version 2.01: 29 reactions and 41 genes.

- chorismate + L-glutamine → 4-amino-4-deoxychorismate + L-glutamate in the cytosol. 4-amino-4-deoxychorismate synthase (EC 2.6.1.85), encoded by 1053189.3.5545_22.peg or 1053189.3.5546_21.peg.
- 4-amino-4-deoxychorismate → 4-Aminobenzoate + H+ + Pyruvate in the cytosol. 4-aminobenzoate synthase (EC 4.1.3.38), encoded by 1053189.3.5547.peg.
- 2-Amino-4-hydroxy-6-hydroxymethyl-7,8-dihydropteridine + 4-Aminobenzoate → Dihydropteroate + H2O in the cytosol. dihydropteroate synthase (EC 2.5.1.15), encoded by (IEE_RS27255 or WP_002107320.1) or (WP_002200141.1 or WP_002201132.1).
- ATP + Dihydropteroate + L-glutamate → ADP + 7,8-Dihydrofolate + H+ + phosphate in the cytosol. dihydrofolate synthase (EC 6.3.2.12), encoded by 1053189.3.1004_11_19.peg.
- 7,8-Dihydrofolate + NADP+ ⇌ Folate + NADPH in the cytosol. dihydrofolate reductase (EC 1.5.1.3), encoded by IEE_RS15155 or WP_002200642.1 or IEE_RS22705.
- 7,8-Dihydrofolate + H+ + NADPH ⇌ NADP+ + 5,6,7,8-Tetrahydrofolate in the cytosol. Dihydrofolate Reductase (EC 1.5.1.3), encoded by 1053189.3.3098_12.peg or 1053189.3.4651_12.peg or 1053189.3.5548_16.peg.
- 5-formyltetrahydrofolate(2-) + L-glutamate ⇌ H+ + N-Formyl-L-glutamate + 5,6,7,8-Tetrahydrofolate in the cytosol. 5-Formyltetrahydrofolate:L-glutamate N-formiminotransferase, encoded by WP_002160723.1 or IEE_RS07990.
- ATP + L-glutamate + 5,6,7,8-Tetrahydrofolate → ADP + H+ + phosphate + Tetrahydrofolyl-[Glu](2) in the cytosol. TetrahydrofolateL-glutamate gamma-ligase (ADP-forming) (EC 6.3.2.17), encoded by 1053189.3.1004_11_19.peg.
- ATP + Formate + 5,6,7,8-Tetrahydrofolate → 10-Formyltetrahydrofolate + ADP + phosphate in the cytosol. Formate-Tetrahydrofolate Ligase (EC 6.3.2.17), encoded by WP_033716871.1 or IEE_RS15505.
- 10-Formyltetrahydrofolate + ATP + 4 L-glutamate → 10-formyltetrahydrofolate-[Glu](5) + ADP + 3 H2O + H+ + phosphate in the cytosol. Folylpolyglutamate Synthetase (10Fthf) (EC 6.3.2.17), encoded by IEE_RS05070 and IEE_RS05070.
- H2O + 5,10-Methenyltetrahydrofolate ⇌ 10-Formyltetrahydrofolate + H+ in the cytosol. Methenyltetrahydrofolate Cyclohydrolase (EC 3.5.4.9), encoded by (IEE_RS15505 or WP_033716871.1) or (IEE_RS06410 and IEE_RS06410).
- 5-Formiminotetrahydrofolate + L-glutamate ⇌ N-Formimidoyl-L-glutamate + H+ + 5,6,7,8-Tetrahydrofolate in the cytosol. Glutamate formiminotransferase (EC 2.1.2.5) @ Glutamate formyltransferase, encoded by IEE_RS07990 or WP_002160723.1.
- Glycine + NAD+ + 5,6,7,8-Tetrahydrofolate → CO2 + 5,10-Methylenetetrahydrofolate + NADH + Ammonium in the cytosol. Glycine Cleavage System (EC 2.1.2.10), encoded by IEE_RS24205 or WP_002201969.1.
- 5-Methyltetrahydrofolate + NADP+ ⇌ 2 H+ + 5,10-Methylenetetrahydrofolate + NADPH in the cytosol. methylenetetrahydrofolate reductase NADPH2 (EC 1.5.1.20), encoded by IEE_RS06050.
- 5,10-Methylenetetrahydrofolate + NADP+ ⇌ 5,10-Methenyltetrahydrofolate + NADPH in the cytosol. Methylenetetrahydrofolate Dehydrogenase (NADP) (EC 1.5.1.5), encoded by IEE_RS06410 and IEE_RS06410.
- 5-formyltetrahydrofolate(2-) + H+ ⇌ H2O + 5,10-Methenyltetrahydrofolate in the cytosol. aminomethyltransferase, encoded by IEE_RS24205 or WP_002201969.1.
- N2-Formyl-N1-(5-phospho-D-ribosyl)glycinamide + 2 H+ + 5,6,7,8-Tetrahydrofolate ⇌ N1-(5-Phospho-D-ribosyl)glycinamide + H2O + 5,10-Methenyltetrahydrofolate in the cytosol. rxn03005, encoded by WP_002201969.1 or IEE_RS24205.
- 2-Amino-4-hydroxy-6-hydroxymethyl-7,8-dihydropteridine diphosphate + 4-Aminobenzoate → Dihydropteroate + Diphosphate in the cytosol. dihydropteroate synthase (EC 2.5.1.15), encoded by 1053189.3.5548_16.peg.
- 7,8-dihydroneopterin 3-triphosphate(4-) + 3 H2O → Dihydroneopterin + 2 H+ + 3 phosphate in the cytosol. alkaline phosphatase (Dihydroneopterin) (EC 3.1.3.1), encoded by WP_002199853.1 or WP_002199020.1 or WP_002159967.1 or IEE_RS05600 or IEE_RS10375 or WP_002201621.1 or WP_002201877.1 or WP_002111932.1 or WP_002201662.1.
- Dihydroneopterin → 2-Amino-4-hydroxy-6-hydroxymethyl-7,8-dihydropteridine + glycolaldehyde in the cytosol. dihydroneopterin aldolase (EC 4.1.2.25), encoded by 1053189.3.5549_7.peg.
- 2-Amino-4-hydroxy-6-hydroxymethyl-7,8-dihydropteridine + ATP → 2-Amino-4-hydroxy-6-hydroxymethyl-7,8-dihydropteridine diphosphate + AMP + H+ in the cytosol. 2-amino-4-hydroxy-6-hydroxymethyldihydropteridine diphosphokinase (EC 2.7.6.3), encoded by 1053189.3.5550.peg.
- meso-2,6-Diaminoheptanedioate + H2O + NADP+ ⇌ H+ + L-2-Amino-6-oxopimelate + NADPH + Ammonium in the cytosol. Meso-diaminopimelate D-dehydrogenase (EC 1.4.1.16), encoded by 1053189.3.3836.peg.
- 7,8-dihydroneopterin 3-triphosphate(4-) + H2O → Dihydroneopterin monophosphate + H+ + Diphosphate in the cytosol. Dihydroneopterin triphosphate pyrophosphatase (EC 3.6.1.-), no gene assigned.
- Dihydroneopterin monophosphate + H2O → Dihydroneopterin + phosphate in the cytosol. Dihydroneopterin monophosphate dephosphorylase (EC 3.6.1.-), no gene assigned.
- 5-formyltetrahydrofolate(2-) + ATP → ADP + 5,10-Methenyltetrahydrofolate + phosphate in the cytosol. 5-Formethyltetrahydrofolate Cyclo-Ligase (EC 6.3.3.2), encoded by WP_002111719.1 or WP_002199344.1 or IEE_RS06000.
- GTP + H2O → Formamidopyrimidine nucleoside triphosphate in the cytosol. GTP 7, 8-8, 9-Dihydrolase (EC 3.5.4.16), encoded by IEE_RS18255 or (IEE_RS11660 or WP_002200075.1).
- Formamidopyrimidine nucleoside triphosphate + H2O → 2,5-Diaminopyrimidine nucleoside triphosphate + Formate + H+ in the cytosol. Formamidopyrimidine Nucleoside Triphosphate 7, 8-8, 9-Dihydrolase (EC 3.5.4.16), encoded by IEE_RS18255 or (WP_002200075.1 or IEE_RS11660).
- 2,5-Diaminopyrimidine nucleoside triphosphate → 2,5-Diamino-6-(5-triphosphoryl-3,4-trihydroxy-2-oxopentyl)- amino-4-oxopyrimidine in the cytosol. GTP 7, 8-8, 9-Dihydrolase (EC 3.5.4.16), encoded by IEE_RS18255 or (WP_002200075.1 or IEE_RS11660).
- 7,8-dihydroneopterin 3-triphosphate(4-) + H2O → 2,5-Diamino-6-(5-triphosphoryl-3,4-trihydroxy-2-oxopentyl)- amino-4-oxopyrimidine in the cytosol. 2-Amino-4-Hydroxy-6- (Erythro-1, 2, 3-Trihydroxypropyl) Dihydropteridine Triphosphate 7, 8-8, 9-Dihydrolase (EC 3.5.4.16), encoded by IEE_RS18255 or (IEE_RS11660 or WP_002200075.1).

Genes: WP_002160723.1, IEE_RS07990, 1053189.3.5547.peg, 1053189.3.5545_22.peg, 1053189.3.5546_21.peg, WP_002199853.1, WP_002199020.1, WP_002159967.1, IEE_RS05600, IEE_RS10375, WP_002201621.1, WP_002201877.1, WP_002111932.1, WP_002201662.1, 1053189.3.3836.peg, IEE_RS15155, WP_002200642.1, IEE_RS22705, 1053189.3.3098_12.peg, 1053189.3.4651_12.peg, 1053189.3.5548_16.peg, 1053189.3.1004_11_19.peg, 1053189.3.5549_7.peg, IEE_RS27255, WP_002107320.1, WP_002200141.1, WP_002201132.1, IEE_RS24205, WP_002201969.1, IEE_RS05070, WP_002111719.1, WP_002199344.1, IEE_RS06000, WP_033716871.1, IEE_RS15505, 1053189.3.5550.peg, IEE_RS06050, IEE_RS06410, IEE_RS18255, IEE_RS11660, WP_002200075.1

Subsystem: Folate metabolism